A KEGG organism pathway
Organism: Bacillus mycoides KBAB4 (Prokaryotes > Bacteria > Bacilli > Bacillus)
Derived from the reference map by orthology, which does not show that the pathway is active here.

[Reaction sequence 1]
1. UDP => dUDP. dUDP + Thioredoxin disulfide + H2O <=> Thioredoxin + UDP (R02018, EC 1.17.4.1). Catalysed by ribonucleoside-diphosphate reductase alpha chain: BcerKBAB4_1269, BcerKBAB4_1268; ribonucleoside-diphosphate reductase beta chain: BcerKBAB4_1270.
2. dUDP <=> dUTP. ATP + dUDP <=> ADP + dUTP (R02331, EC 2.7.4.6). Catalysed by nucleoside-diphosphate kinase: BcerKBAB4_1439.
3. dUTP => dUMP. dUTP + H2O <=> dUMP + Diphosphate (R02100, EC 3.6.1.23). Catalysed by dUTP diphosphatase: BcerKBAB4_5521.
4. dUMP => dTMP. dUMP + 5,10-Methylenetetrahydrofolate <=> Dihydrofolate + dTMP (R02101, EC 2.1.1.45). Catalysed by thymidylate synthase: BcerKBAB4_2061. Alternatively: 5,10-Methylenetetrahydrofolate + dUMP + NADPH + H+ <=> Tetrahydrofolate + dTMP + NADP+ (R06613, EC 2.1.1.148). Catalysed by thymidylate synthase (FAD): BcerKBAB4_3449.
5. dTMP => dTDP. ATP + dTMP <=> ADP + dTDP (R02094, EC 2.7.4.9). Catalysed by dTMP kinase: BcerKBAB4_0025.
6. dTDP <=> dTTP. ATP + dTDP <=> ADP + dTTP (R02093, EC 2.7.4.6). Catalysed by nucleoside-diphosphate kinase: BcerKBAB4_1439.

[Reaction sequence 2]
1. UMP <=> UDP. ATP + UMP <=> ADP + UDP (R00158, EC 2.7.4.22). Catalysed by uridylate kinase: BcerKBAB4_1663, BcerKBAB4_3648.
2. UDP <=> UTP. ATP + UDP <=> ADP + UTP (R00156, EC 2.7.4.6). Catalysed by nucleoside-diphosphate kinase: BcerKBAB4_1439.
3. UTP => CTP. ATP + UTP + Ammonia <=> ADP + Orthophosphate + CTP (R00571, EC 6.3.4.2). Catalysed by CTP synthase: BcerKBAB4_5136. Alternatively: ATP + UTP + L-Glutamine + H2O <=> ADP + Orthophosphate + CTP + L-Glutamate (R00573, EC 6.3.4.2). Catalysed by CTP synthase: BcerKBAB4_5136.
4. CTP <=> CDP. ATP + CDP <=> ADP + CTP (R00570, EC 2.7.4.6). Catalysed by nucleoside-diphosphate kinase: BcerKBAB4_1439.

[Reaction sequence 3]
1. ADP => dADP. dADP + Thioredoxin disulfide + H2O <=> Thioredoxin + ADP (R02017, EC 1.17.4.1). Catalysed by ribonucleoside-diphosphate reductase alpha chain: BcerKBAB4_1269, BcerKBAB4_1268; ribonucleoside-diphosphate reductase beta chain: BcerKBAB4_1270.
2. dADP => dATP. ATP + dADP <=> ADP + dATP (R01137, EC 2.7.4.6). Catalysed by nucleoside-diphosphate kinase: BcerKBAB4_1439.
3. New starting compound: GDP => dGDP. dGDP + Thioredoxin disulfide + H2O <=> GDP + Thioredoxin (R02019, EC 1.17.4.1). Catalysed by ribonucleoside-diphosphate reductase alpha chain: BcerKBAB4_1269, BcerKBAB4_1268; ribonucleoside-diphosphate reductase beta chain: BcerKBAB4_1270.
4. dGDP => dGTP. ATP + dGDP <=> ADP + dGTP (R01857, EC 2.7.4.6). Catalysed by nucleoside-diphosphate kinase: BcerKBAB4_1439.
5. New starting compound: CDP => dCDP. dCDP + Thioredoxin disulfide + H2O <=> Thioredoxin + CDP (R02024, EC 1.17.4.1). Catalysed by ribonucleoside-diphosphate reductase alpha chain: BcerKBAB4_1269, BcerKBAB4_1268; ribonucleoside-diphosphate reductase beta chain: BcerKBAB4_1270.
6. dCDP <=> dCTP. ATP + dCDP <=> ADP + dCTP (R02326, EC 2.7.4.6). Catalysed by nucleoside-diphosphate kinase: BcerKBAB4_1439.
7. New starting compound: UDP => dUDP. Reaction R02018 (BcerKBAB4_1269, BcerKBAB4_1268, BcerKBAB4_1270), as in step 1 of reaction sequence 1.
8. dUDP <=> dUTP. Reaction R02331 (BcerKBAB4_1439), as in step 2 of reaction sequence 1.

[Reaction sequence 4]
1. L-Glutamine => Carbamoyl phosphate. 2 ATP + L-Glutamine + HCO3- + H2O <=> 2 ADP + Orthophosphate + L-Glutamate + Carbamoyl phosphate (R00575, EC 6.3.5.5). Catalysed by carbamoyl-phosphate synthase large subunit: BcerKBAB4_3713; carbamoyl-phosphate synthase small subunit: BcerKBAB4_3714.
2. Carbamoyl phosphate => N-Carbamoyl-L-aspartate. Carbamoyl phosphate + L-Aspartate <=> Orthophosphate + N-Carbamoyl-L-aspartate (R01397, EC 2.1.3.2). Catalysed by aspartate carbamoyltransferase catalytic subunit: BcerKBAB4_3716.
3. N-Carbamoyl-L-aspartate <=> (S)-Dihydroorotate. (S)-Dihydroorotate + H2O <=> N-Carbamoyl-L-aspartate (R01993, EC 3.5.2.3). Catalysed by dihydroorotase: BcerKBAB4_3715, BcerKBAB4_4689.
4. (S)-Dihydroorotate <=> Orotate. (S)-Dihydroorotate + NAD+ <=> Orotate + H+ + NADH (R01869, EC 1.3.1.14). Catalysed by dihydroorotate dehydrogenase electron transfer subunit: BcerKBAB4_3712; dihydroorotate dehydrogenase (NAD+) catalytic subunit: BcerKBAB4_3711.
5. Orotate + 5-Phospho-alpha-D-ribose 1-diphosphate <=> Orotidine 5'-phosphate. Orotidine 5'-phosphate + Diphosphate <=> Orotate + 5-Phospho-alpha-D-ribose 1-diphosphate (R01870, EC 2.4.2.10). Catalysed by orotate phosphoribosyltransferase: BcerKBAB4_3709.
6. Orotidine 5'-phosphate => UMP. Orotidine 5'-phosphate <=> UMP + CO2 (R00965, EC 4.1.1.23). Catalysed by orotidine-5'-phosphate decarboxylase: BcerKBAB4_3710.

[Further reactions]
- Uracil => UMP. UMP + Diphosphate <=> Uracil + 5-Phospho-alpha-D-ribose 1-diphosphate (R00966, EC 2.4.2.9). Catalysed by uracil phosphoribosyltransferase: BcerKBAB4_5113; pyrimidine operon attenuation protein / uracil phosphoribosyltransferase: BcerKBAB4_3718.
- UMP => Uridine. UMP + H2O <=> Uridine + Orthophosphate (R00963, EC 3.1.3.5). Catalysed by 5'-nucleotidase: BcerKBAB4_3931, BcerKBAB4_4800; 5'-nucleotidase / UDP-sugar diphosphatase: BcerKBAB4_2900.
- Uridine => UMP. ATP + Uridine <=> ADP + UMP (R00964, EC 2.7.1.48). Catalysed by uridine kinase: BcerKBAB4_2807, BcerKBAB4_0884, BcerKBAB4_2850, BcerKBAB4_4227.
- Uridine => UMP. UTP + Uridine <=> UDP + UMP (R00967). Catalysed by uridine kinase: BcerKBAB4_2807, BcerKBAB4_0884, BcerKBAB4_2850, BcerKBAB4_4227.
- Uridine => UMP. GTP + Uridine <=> GDP + UMP (R00968, EC 2.7.1.48). Catalysed by uridine kinase: BcerKBAB4_2807, BcerKBAB4_0884, BcerKBAB4_2850, BcerKBAB4_4227.
- Uridine => UMP. ITP + Uridine <=> IDP + UMP (R00970). Catalysed by uridine kinase: BcerKBAB4_2807, BcerKBAB4_0884, BcerKBAB4_2850, BcerKBAB4_4227.
- Uridine <=> Uracil. Uridine + Orthophosphate <=> Uracil + alpha-D-Ribose 1-phosphate (R01876, EC 2.4.2.2). Catalysed by pyrimidine-nucleoside phosphorylase: BcerKBAB4_1754, BcerKBAB4_3916.
- Uridine => UMP. dGTP + Uridine <=> dGDP + UMP (R01880). Catalysed by uridine kinase: BcerKBAB4_2807, BcerKBAB4_0884, BcerKBAB4_2850, BcerKBAB4_4227.
- Uridine => UMP. dTTP + Uridine <=> dTDP + UMP (R02097). Catalysed by uridine kinase: BcerKBAB4_2807, BcerKBAB4_0884, BcerKBAB4_2850, BcerKBAB4_4227.
- Uridine => UMP. dCTP + Uridine <=> dCDP + UMP (R02327). Catalysed by uridine kinase: BcerKBAB4_2807, BcerKBAB4_0884, BcerKBAB4_2850, BcerKBAB4_4227.
- Uridine => UMP. dUTP + Uridine <=> dUDP + UMP (R02332). Catalysed by uridine kinase: BcerKBAB4_2807, BcerKBAB4_0884, BcerKBAB4_2850, BcerKBAB4_4227.
- dUMP => dUDP. ATP + dUMP <=> ADP + dUDP (R02098, EC 2.7.4.9). Catalysed by dTMP kinase: BcerKBAB4_0025.
- dUMP => Deoxyuridine. dUMP + H2O <=> Deoxyuridine + Orthophosphate (R02102, EC 3.1.3.5). Catalysed by 5'-nucleotidase: BcerKBAB4_3931, BcerKBAB4_4800; 5'-nucleotidase / UDP-sugar diphosphatase: BcerKBAB4_2900.
- Deoxyuridine => dUMP. ATP + Deoxyuridine <=> ADP + dUMP (R02099, EC 2.7.1.21). Catalysed by thymidine kinase: BcerKBAB4_5128, BcerKBAB4_5292.
- Deoxyuridine <=> Uracil. Deoxyuridine + Orthophosphate <=> Uracil + 2-Deoxy-D-ribose 1-phosphate (R02484, EC 2.4.2.2). Catalysed by pyrimidine-nucleoside phosphorylase: BcerKBAB4_1754, BcerKBAB4_3916.
- dTMP => Thymidine. dTMP + H2O <=> Thymidine + Orthophosphate (R01569, EC 3.1.3.5). Catalysed by 5'-nucleotidase: BcerKBAB4_3931, BcerKBAB4_4800; 5'-nucleotidase / UDP-sugar diphosphatase: BcerKBAB4_2900.
- Thymidine => dTMP. ATP + Thymidine <=> ADP + dTMP (R01567, EC 2.7.1.21). Catalysed by thymidine kinase: BcerKBAB4_5128, BcerKBAB4_5292.
- Thymidine <=> Thymine + 2-Deoxy-D-ribose 1-phosphate. Thymidine + Orthophosphate <=> Thymine + 2-Deoxy-D-ribose 1-phosphate (R01570, EC 2.4.2.2). Catalysed by pyrimidine-nucleoside phosphorylase: BcerKBAB4_1754, BcerKBAB4_3916.
- dTTP => dTMP. dTTP + H2O <=> dTMP + Diphosphate (R11323, EC 3.6.1.-). Catalysed by nucleoside triphosphate pyrophosphatase: BcerKBAB4_4300.
- UTP => UMP. UTP + H2O <=> UMP + Diphosphate (R00662, EC 3.6.1.-). Catalysed by nucleoside triphosphate pyrophosphatase: BcerKBAB4_4300.
- UTP => dUTP. UTP + Formate <=> dUTP + CO2 + H2O (R11635, EC 1.1.98.6). Catalysed by ribonucleoside-triphosphate reductase (formate): BcerKBAB4_3290.
- CTP => CMP. CTP + H2O <=> CMP + Diphosphate (R00515, EC 3.6.1.-). Catalysed by nucleoside triphosphate pyrophosphatase: BcerKBAB4_4300.
- Cytosine <=> Cytidine. Cytidine + Orthophosphate <=> Cytosine + alpha-D-Ribose 1-phosphate (R02296, EC 2.4.2.2). Catalysed by pyrimidine-nucleoside phosphorylase: BcerKBAB4_1754, BcerKBAB4_3916.
- Cytidine => CMP. ATP + Cytidine <=> ADP + CMP (R00513, EC 2.7.1.48). Catalysed by uridine kinase: BcerKBAB4_2807, BcerKBAB4_0884, BcerKBAB4_2850, BcerKBAB4_4227.
- CMP => Cytidine. CMP + H2O <=> Cytidine + Orthophosphate (R00511, EC 3.1.3.5). Catalysed by 5'-nucleotidase: BcerKBAB4_3931, BcerKBAB4_4800; 5'-nucleotidase / UDP-sugar diphosphatase: BcerKBAB4_2900.
- Cytidine => CMP. UTP + Cytidine <=> UDP + CMP (R00516). Catalysed by uridine kinase: BcerKBAB4_2807, BcerKBAB4_0884, BcerKBAB4_2850, BcerKBAB4_4227.
- CMP <=> CDP. ATP + CMP <=> ADP + CDP (R00512, EC 2.7.4.25). Catalysed by CMP/dCMP kinase: BcerKBAB4_1420.
- dCMP => dUMP. dCMP + H2O <=> dUMP + Ammonia (R01663, EC 3.5.4.12). Catalysed by dCMP deaminase: BcerKBAB4_4177.
- dCMP => Deoxycytidine. dCMP + H2O <=> Deoxycytidine + Orthophosphate (R01664, EC 3.1.3.5). Catalysed by 5'-nucleotidase: BcerKBAB4_3931, BcerKBAB4_4800; 5'-nucleotidase / UDP-sugar diphosphatase: BcerKBAB4_2900.
- Deoxycytidine => dCMP. ATP + Deoxycytidine <=> ADP + dCMP (R01666, EC 2.7.1.74). Catalysed by deoxyadenosine/deoxycytidine kinase: BcerKBAB4_0014, BcerKBAB4_5299.
- dCMP <=> dCDP. ATP + dCMP <=> ADP + dCDP (R01665, EC 2.7.4.25). Catalysed by CMP/dCMP kinase: BcerKBAB4_1420.
- 2'-Deoxy-5-hydroxymethylcytidine-5'-diphosphate => 2'-Deoxy-5-hydroxymethylcytidine-5'-triphosphate. 2'-Deoxy-5-hydroxymethylcytidine-5'-diphosphate + ATP <=> 2'-Deoxy-5-hydroxymethylcytidine-5'-triphosphate + ADP (R00139, EC 2.7.4.6). Catalysed by nucleoside-diphosphate kinase: BcerKBAB4_1439.
- Deoxycytidine => Deoxyuridine. Deoxycytidine + H2O <=> Deoxyuridine + Ammonia (R02485, EC 3.5.4.5). Catalysed by cytidine deaminase: BcerKBAB4_1755, BcerKBAB4_4152.
- Cytidine => CMP. GTP + Cytidine <=> GDP + CMP (R00517, EC 2.7.1.48). Catalysed by uridine kinase: BcerKBAB4_2807, BcerKBAB4_0884, BcerKBAB4_2850, BcerKBAB4_4227.
- Cytidine => CMP. dATP + Cytidine <=> dADP + CMP (R01548). Catalysed by uridine kinase: BcerKBAB4_2807, BcerKBAB4_0884, BcerKBAB4_2850, BcerKBAB4_4227.
- Cytidine => Uridine. Cytidine + H2O <=> Uridine + Ammonia (R01878, EC 3.5.4.5). Catalysed by cytidine deaminase: BcerKBAB4_1755, BcerKBAB4_4152.
- Cytidine => CMP. dGTP + Cytidine <=> dGDP + CMP (R02091). Catalysed by uridine kinase: BcerKBAB4_2807, BcerKBAB4_0884, BcerKBAB4_2850, BcerKBAB4_4227.
- Cytidine => CMP. dCTP + Cytidine <=> dCDP + CMP (R02371). Catalysed by uridine kinase: BcerKBAB4_2807, BcerKBAB4_0884, BcerKBAB4_2850, BcerKBAB4_4227.
- Cytidine => CMP. dUTP + Cytidine <=> dUDP + CMP (R02372). Catalysed by uridine kinase: BcerKBAB4_2807, BcerKBAB4_0884, BcerKBAB4_2850, BcerKBAB4_4227.
- CTP => dCTP. CTP + Formate <=> dCTP + CO2 + H2O (R11636, EC 1.1.98.6). Catalysed by ribonucleoside-triphosphate reductase (formate): BcerKBAB4_3290.
- 2',3'-Cyclic UMP => 3'-UMP. 2',3'-Cyclic UMP + H2O <=> 3'-UMP (R03538, EC 3.1.4.16). Catalysed by 2',3'-cyclic-nucleotide 2'-phosphodiesterase / 3'-nucleotidase: BcerKBAB4_2414, BcerKBAB4_3374, BcerKBAB4_3954; 2',3'-cyclic-nucleotide 2'-phosphodiesterase: BcerKBAB4_3548.
- 3'-UMP => Uridine. 3'-UMP + H2O <=> Uridine + Orthophosphate (R01877, EC 3.1.3.6). Catalysed by 2',3'-cyclic-nucleotide 2'-phosphodiesterase / 3'-nucleotidase: BcerKBAB4_2414, BcerKBAB4_3374, BcerKBAB4_3954.
- 2',3'-Cyclic CMP => 3'-CMP. 2',3'-Cyclic CMP + H2O <=> 3'-CMP (R03929, EC 3.1.4.16). Catalysed by 2',3'-cyclic-nucleotide 2'-phosphodiesterase / 3'-nucleotidase: BcerKBAB4_2414, BcerKBAB4_3374, BcerKBAB4_3954; 2',3'-cyclic-nucleotide 2'-phosphodiesterase: BcerKBAB4_3548.
- 3'-CMP => Cytidine. 3'-CMP + H2O <=> Cytidine + Orthophosphate (R02370, EC 3.1.3.6). Catalysed by 2',3'-cyclic-nucleotide 2'-phosphodiesterase / 3'-nucleotidase: BcerKBAB4_2414, BcerKBAB4_3374, BcerKBAB4_3954.

The pathway described above: Pyrimidine metabolism - Bacillus mycoides KBAB4
KEGG pathway bwe00240
Class: Metabolism > Nucleotide metabolism

[Modules complete in this genome]
- Pyrimidine ribonucleotide biosynthesis, UMP => UDP/UTP,CDP/CTP (M00052)
- Deoxyribonucleotide biosynthesis, ADP/GDP/CDP/UDP => dATP/dGTP/dCTP/dUTP (M00053)
- Pyrimidine deoxyribonucleotide biosynthesis, UDP => dTTP (M00938)
